A KEGG organism pathway
Organism: Bifidobacterium adolescentis BBMN23 (Prokaryotes > Bacteria > Actinomycetota > Bifidobacterium)
Derived from the reference map by orthology, which does not show that the pathway is active here.
Only part of this genome's gene assignments is listed here.

## Reactions
- L-Leucine <=> 4-Methyl-2-oxopentanoate. L-Leucine + 2-Oxoglutarate <=> 4-Methyl-2-oxopentanoate + L-Glutamate (R01090, EC 2.6.1.42). Catalysed by branched-chain amino acid aminotransferase: BBMN23_0869.
- Enzyme N6-(dihydrolipoyl)lysine => Enzyme N6-(lipoyl)lysine. Enzyme N6-(dihydrolipoyl)lysine + NAD+ <=> Enzyme N6-(lipoyl)lysine + NADH + H+ (R07618, EC 1.8.1.4). Catalysed by dihydrolipoyl dehydrogenase: BBMN23_1084.
- Propanoyl-CoA => (S)-Methylmalonyl-CoA. ATP + Propanoyl-CoA + HCO3- <=> ADP + Orthophosphate + (S)-Methylmalonyl-CoA (R01859, EC 6.4.1.3). Catalysed by propionyl-CoA carboxylase beta subunit: BBMN23_0283; acetyl-CoA/propionyl-CoA/long-chain acyl-CoA carboxylase, biotin carboxylase, biotin carboxyl carrier protein: BBMN23_0073, BBMN23_0282.
- L-Valine <=> 3-Methyl-2-oxobutanoic acid. L-Valine + 2-Oxoglutarate <=> 3-Methyl-2-oxobutanoic acid + L-Glutamate (R01214, EC 2.6.1.42). Catalysed by branched-chain amino acid aminotransferase: BBMN23_0869.
- L-Isoleucine <=> (S)-3-Methyl-2-oxopentanoic acid. L-Isoleucine + 2-Oxoglutarate <=> (S)-3-Methyl-2-oxopentanoic acid + L-Glutamate (R02199, EC 2.6.1.42). Catalysed by branched-chain amino acid aminotransferase: BBMN23_0869.

This pathway is Valine, leucine and isoleucine degradation - Bifidobacterium adolescentis BBMN23.
KEGG pathway bado00280
Class: Metabolism > Amino acid metabolism
